BtaSBML2964 (kaist-sbml/BtaSBML2964): Transport reactions (part 10 of 18)
Organism: Homo sapiens
4054 reactions and 568 genes.

1827. MAR09187
   glucose-1,6-bisphosphate [cytosol] ⇌ glucose-1,6-bisphosphate [extracellular]

1828. MAR09188
   hyodeoxycholate [cytosol] ⇌ hyodeoxycholate [extracellular]

1829. MAR09189
   glycodeoxycholate [cytosol] ⇌ glycodeoxycholate [extracellular]

1830. MAR09193
   agmatine [cytosol] ⇌ agmatine [extracellular]
   Genes: SLC22A2

1831. MAR09196
   Fe3+ [extracellular] → Fe3+ [cytosol]
   Genes: SLC40A1 or HEPH

1832. MAR09608
   lipoic acid [extracellular] + 2 Na+ [extracellular] → lipoic acid [cytosol] + 2 Na+ [cytosol]
   Genes: SLC5A6

1833. MAR09610
   Na+ [extracellular] + succinate [extracellular] → Na+ [cytosol] + succinate [cytosol]
   Genes: SLC13A2

1834. MAR09636
   L-iduronic acid [cytosol] → L-iduronic acid [extracellular]

1835. MAR09637
   5-deoxyadenosine [cytosol] ⇌ 5-deoxyadenosine [extracellular]

1836. MAR09638
   4-aminobutanal [cytosol] ⇌ 4-aminobutanal [extracellular]

1837. MAR09639
   alloxan [cytosol] ⇌ alloxan [extracellular]

1838. MAR09641
   sphingosine [cytosol] ⇌ sphingosine [extracellular]

1839. MAR09642
   ADP-ribose-2-phosphate [cytosol] ⇌ ADP-ribose-2-phosphate [extracellular]

1840. MAR09643
   G00040 [cytosol] ⇌ G00040 [extracellular]

1841. MAR09644
   G00079 [cytosol] ⇌ G00079 [extracellular]

1842. MAR09645
   G00082 [cytosol] ⇌ G00082 [extracellular]

1843. MAR09647
   V3(NeuAc)2-Gb5Cer [cytosol] ⇌ V3(NeuAc)2-Gb5Cer [extracellular]

1844. MAR09651
   G00086 [cytosol] ⇌ G00086 [extracellular]

1845. MAR09652
   homovanillate [cytosol] → homovanillate [extracellular]

1846. MAR09656
   4-hydroxyretinoic acid [cytosol] ⇌ 4-hydroxyretinoic acid [extracellular]

1847. MAR09657
   3-deoxy-D-glycero-D-galacto-2-nonulosonic acid [cytosol] ⇌ 3-deoxy-D-glycero-D-galacto-2-nonulosonic acid [extracellular]

1848. MAR09659
   eumelanin [cytosol] ⇌ eumelanin [extracellular]

1849. MAR09720
   dolichol [cytosol] → dolichol [extracellular]

1850. MAR09728
   glycogen [cytosol] ⇌ glycogen [extracellular]

1851. MAR04312
   D-glucitol [cytosol] ⇌ D-glucitol [extracellular]
   Genes: COPE and COPB2 and COPB1 and COPA and COPG1 and ARCN1

1852. MAR08430
   creatine-phosphate [mitochondria] → creatine-phosphate [cytosol]

1853. Transport of Creatine Phosphate, Extracellular (Assumed Diffusion)
   creatine-phosphate [cytosol] ⇌ creatine-phosphate [extracellular]

1854. MAR08070
   (S)-3-sulfolactate [mitochondria] → (S)-3-sulfolactate [cytosol]

1855. MAR08071
   (S)-3-sulfolactate [cytosol] → (S)-3-sulfolactate [extracellular]

1856. MAR09015
   SAM [cytosol] → SAM [mitochondria]
   Genes: SLC25A26
   Evidence: PMID 14674884

1857. MAR09019
   CDP [cytosol] → CDP [mitochondria]

1858. MAR09020
   FAD [cytosol] → FAD [mitochondria]
   Genes: SLC25A32
   Evidence: PMID 32166001

1859. MAR00166
   pentanoyl-CoA [cytosol] ⇌ pentanoyl-CoA [mitochondria]

1860. MAR00172
   heptanoyl-CoA [cytosol] ⇌ heptanoyl-CoA [mitochondria]

1861. MAR00175
   octanoyl-CoA [cytosol] ⇌ octanoyl-CoA [mitochondria]

1862. MAR00178
   nonanoyl-CoA [cytosol] ⇌ nonanoyl-CoA [mitochondria]

1863. MAR00182
   decanoyl-CoA [cytosol] ⇌ decanoyl-CoA [mitochondria]

1864. MAR00185
   undecanoyl-CoA [cytosol] ⇌ undecanoyl-CoA [mitochondria]

1865. MAR00578
   acyl-CoA pool [cytosol] → acyl-CoA pool [mitochondria]
   Evidence: PMID 1550861

1866. MAR00587
   CL pool [cytosol] ⇌ CL pool [mitochondria]

1867. MAR00962
   5(S)-HPETE [cytosol] ⇌ 5(S)-HPETE [mitochondria]

1868. MAR01145
   5-oxo-6-trans-LTB4 [cytosol] ⇌ 5-oxo-6-trans-LTB4 [mitochondria]

1869. MAR01173
   3-oxo-10(R)-hydroxy-octadeca-(6E,8E,12Z)-trienoate [cytosol] ⇌ 3-oxo-10(R)-hydroxy-octadeca-(6E,8E,12Z)-trienoate [mitochondria]

1870. MAR01187
   5-oxo-(6E)-12-epi-LTB4 [cytosol] ⇌ 5-oxo-(6E)-12-epi-LTB4 [mitochondria]

1871. MAR01215
   3-oxo-10(S)-hydroxy-octadeca-(6E,8E,12Z)-trienoate [cytosol] ⇌ 3-oxo-10(S)-hydroxy-octadeca-(6E,8E,12Z)-trienoate [mitochondria]

1872. MAR01243
   20-COOH-10,11-dihydro-LTB4 [cytosol] ⇌ 20-COOH-10,11-dihydro-LTB4 [mitochondria]

1873. MAR01267
   10,11-dihydro-LTB4-CoA [cytosol] → 10,11-dihydro-LTB4-CoA [mitochondria]

1874. MAR01284
   10,11-dihydro-12-epi-LTB4 [cytosol] ⇌ 10,11-dihydro-12-epi-LTB4 [mitochondria]

1875. MAR01572
   HMG-CoA [cytosol] ⇌ HMG-CoA [mitochondria]

1876. MAR01602
   5beta-cholestan-3alpha,7alpha,12alpha-triol [cytosol] ⇌ 5beta-cholestan-3alpha,7alpha,12alpha-triol [mitochondria]
   Evidence: PMID 12543708

1877. MAR01925
   cholesterol-STAR [cytosol] ⇌ cholesterol-STAR [mitochondria]

1878. MAR01930
   isocaproic-aldehyde [mitochondria] → isocaproic-aldehyde [cytosol]

1879. MAR08100
   isocaproic-aldehyde [cytosol] ⇌ isocaproic-aldehyde [extracellular]

1880. 4-Methylpentanal Transport, Endoplasmatic Reticulum
   isocaproic-aldehyde [cytosol] ⇌ isocaproic-aldehyde [endoplasmic reticulum]
   Evidence: PMID 8428987

1881. MAR01936
   pregnenolone [cytosol] ⇌ pregnenolone [mitochondria]

1882. MAR01994
   11-deoxycortisol [cytosol] → 11-deoxycortisol [mitochondria]
   Evidence: PMID 15583024

1883. MAR01997
   cortisol [cytosol] ⇌ cortisol [mitochondria]

1884. MAR02008
   11-deoxycorticosterone [cytosol] → 11-deoxycorticosterone [mitochondria]
   Evidence: PMID 15583024

1885. MAR02012
   aldosterone [mitochondria] → aldosterone [cytosol]

1886. MAR02013
   aldosterone [cytosol] ⇌ aldosterone [extracellular]

1887. MAR02065
   estrone-2,3-quinone [cytosol] ⇌ estrone-2,3-quinone [mitochondria]

1888. MAR02080
   estrone-3,4-quinone [cytosol] ⇌ estrone-3,4-quinone [mitochondria]

1889. MAR02094
   17beta-estradiol-3,4-quinone [cytosol] + H+ [inner mitochondria] → 17beta-estradiol-3,4-quinone [mitochondria] + H+ [mitochondria]

1890. MAR02105
   17beta-estradiol-2,3-quinone [cytosol] ⇌ 17beta-estradiol-2,3-quinone [mitochondria]

1891. MAR03762
   2-methyl-3-oxopropanoate [cytosol] ⇌ 2-methyl-3-oxopropanoate [mitochondria]

1892. MAR03789
   methylmalonate [cytosol] ⇌ methylmalonate [mitochondria]

1893. MAR03818
   L-glutamate 5-semialdehyde [cytosol] ⇌ L-glutamate 5-semialdehyde [mitochondria]

1894. MAR03946
   H2O2 [cytosol] ⇌ H2O2 [mitochondria]

1895. MAR03954
   aminoacetone [mitochondria] → aminoacetone [cytosol]

1896. Assumed Passive Diffusion into Extracellular Space
   aminoacetone [extracellular] ⇌ aminoacetone [cytosol]

1897. MAR04205
   thiamin-PP [cytosol] + H+ [inner mitochondria] → H+ [mitochondria] + thiamin-PP [mitochondria]

1898. MAR04266
   nicotinamide D-ribonucleotide [cytosol] ⇌ nicotinamide D-ribonucleotide [mitochondria]

1899. MAR04684
   phenylacetaldehyde [cytosol] + H+ [inner mitochondria] → H+ [mitochondria] + phenylacetaldehyde [mitochondria]

1900. Intracellular Transport of Pacald
   phenylacetaldehyde [cytosol] ⇌ phenylacetaldehyde [mitochondria]

1901. MAR04720
   pantetheine [cytosol] ⇌ pantetheine [mitochondria]

1902. MAR04729
   N-pantothenoylcysteine [cytosol] ⇌ N-pantothenoylcysteine [mitochondria]

1903. MAR04754
   protoporphyrinogen IX [cytosol] → protoporphyrinogen IX [mitochondria]
   Genes: ABCB6

1904. MAR04756
   protoporphyrin [cytosol] ⇌ protoporphyrin [mitochondria]
   Genes: ABCB6

1905. MAR04760
   heme [cytosol] ⇌ heme [mitochondria]
   Genes: ABCB6
   Evidence: PMID 17785948

1906. MAR04843
   GDP [cytosol] + GTP [mitochondria] ⇌ GDP [mitochondria] + GTP [cytosol]
   Genes: ALDH3A1 or ALDH1A3
   Evidence: PMID 11078702

1907. MAR04850
   dUMP [mitochondria] → dUMP [cytosol]
   Evidence: PMID 12657464, 14519855, 16194150

1908. MAR07859
   dUMP [cytosol] ⇌ dUMP [nucleus]

1909. MAR04870
   malonate [cytosol] + Pi [mitochondria] → malonate [mitochondria] + Pi [cytosol]
   Genes: SLC25A10
   Evidence: PMID 14598172, 10585886, 4424886, 4441366, 5099217, 8329439

1910. MAR04874
   NH3 [cytosol] ⇌ NH3 [mitochondria]
   Evidence: PMID 3888072

1911. MAR04888
   H2O [cytosol] ⇌ H2O [mitochondria]
   Genes: AQP8
   Evidence: PMID 3888072, 4684694

1912. MAR04898
   O2 [cytosol] ⇌ O2 [mitochondria]

1913. MAR04905
   ATP [cytosol] + Pi [mitochondria] → ATP [mitochondria] + Pi [cytosol]
   Evidence: PMID 8132483

1914. MAR04914
   CoA [cytosol] ⇌ CoA [mitochondria]
   Genes: SLC25A42 or SLC25A16
   Evidence: PMID 14598172, 19429682

1915. MAR04922
   CO2 [cytosol] ⇌ CO2 [mitochondria]
   Evidence: PMID 3888072, 911815

1916. MAR04951
   urea [cytosol] ⇌ urea [mitochondria]
   Genes: AQP9
   Evidence: PMID 10505683, 10747366, 11546670, 12571750, 12856182, 8514890, 9124577

1917. MAR04979
   thymine [cytosol] → thymine [mitochondria]
   Evidence: PMID 12838422, 168203, 3728675, 8438778, 12006583, 14747464, 16595656, 17187757, 17279066, 6778226, 7479738, 7419607, 1260500

1918. MAR04998
   dGMP [mitochondria] → dGMP [cytosol]

1919. MAR08492
   dGMP [cytosol] ⇌ dGMP [lysosome]

1920. MAR13085
   dGMP [cytosol] ⇌ dGMP [nucleus]

1921. MAR05014
   dihydrothymine [mitochondria] → dihydrothymine [cytosol]
   Evidence: PMID 1260500

1922. Transport of 5, 6-Dihydrothymine, Sodium Symport, EC 3.1.1.4
   dihydrothymine [cytosol] + Na+ [cytosol] ⇌ Na+ [extracellular] + dihydrothymine [extracellular]

1923. Transport of 5, 6-Dihydrothymine, Diffusion, EC 3.1.1.4
   dihydrothymine [cytosol] ⇌ dihydrothymine [extracellular]

1924. MAR05022
   NH4+ [cytosol] ⇌ NH4+ [mitochondria]
   Genes: RHCG or RHBG or RHAG

1925. MAR05036
   guanosine [mitochondria] → guanosine [cytosol]
   Genes: SLC29A1
   Evidence: PMID 12838422, 12006583, 14747464, 16595656, 17187757, 17279066, 7479738

1926. MAR05037
   guanosine [cytosol] ⇌ guanosine [extracellular]
   Genes: SLC29A2 or SLC29A1
   Evidence: PMID 12838422, 12006583, 14747464, 16595656, 17187757, 17279066, 7479738

1927. MAR05129
   guanosine [extracellular] + Na+ [extracellular] → guanosine [cytosol] + Na+ [cytosol]
   Genes: SLC28A3 or SLC28A2
   Evidence: PMID 12856181, 10772724

1928. MAR07729
   guanosine [cytosol] ⇌ guanosine [lysosome]
   Genes: SLC29A3

1929. Guanosine Transport in via Proton Symport Reversible
   guanosine [extracellular] + H+ [extracellular] ⇌ guanosine [cytosol] + H+ [cytosol]
   Genes: SLC28A3

1930. MAR06360
   guanosine [extracellular] + 2 Na+ [extracellular] → guanosine [cytosol] + 2 Na+ [cytosol]
   Genes: SLC28A3
   Evidence: PMID 12856181

1931. MAR05043
   Pi [cytosol] + H+ [inner mitochondria] → H+ [mitochondria] + Pi [mitochondria]
   Genes: SLC25A3
   Evidence: PMID 14598172, 18406340, 2670944, 8132483

1932. MAR05222
   mitoApo-[ACP] [cytosol] → mitoApo-[ACP] [mitochondria]

1933. MAR05223
   mitothioredoxin [cytosol] → mitothioredoxin [mitochondria]

1934. MAR05225
   STAR [mitochondria] → STAR [cytosol]

1935. MAR05224
   STAR [cytosol] → STAR [lysosome]

1936. MAR05227
   apocytochrome-C [cytosol] ⇌ apocytochrome-C [mitochondria]

1937. MAR05304
   dTMP [cytosol] ⇌ dTMP [mitochondria]
   Evidence: PMID 17124168

1938. MAR05361
   propanoyl-CoA [cytosol] ⇌ propanoyl-CoA [mitochondria]

1939. ATP:ADP phosphatransferase
   ADP [cytosol] + ATP [mitochondria] ⇌ ADP [mitochondria] + ATP [cytosol]
   Genes: SLC25A5 or SLC25A4 or SLC25A6
   Evidence: PMID 1459, 18406340, 8132483, 14598172

1940. MAR06338
   ATP [mitochondria] + dATP [cytosol] → ATP [cytosol] + dATP [mitochondria]
   Genes: SLC25A19
   Evidence: PMID 14598172

1941. MAR06339
   ATP [mitochondria] + dGTP [cytosol] → ATP [cytosol] + dGTP [mitochondria]
   Genes: SLC25A19
   Evidence: PMID 14598172

1942. MAR06340
   ATP [mitochondria] + dUTP [cytosol] → ATP [cytosol] + dUTP [mitochondria]
   Genes: SLC25A19
   Evidence: PMID 14598172

1943. MAR06341
   ADP [mitochondria] + dATP [cytosol] → ADP [cytosol] + dATP [mitochondria]
   Genes: SLC25A19
   Evidence: PMID 14598172

1944. MAR06342
   ADP [mitochondria] + dGTP [cytosol] → ADP [cytosol] + dGTP [mitochondria]
   Genes: SLC25A19
   Evidence: PMID 14598172

1945. MAR06343
   ADP [mitochondria] + dUTP [cytosol] → ADP [cytosol] + dUTP [mitochondria]
   Genes: SLC25A19
   Evidence: PMID 14598172

1946. MAR06408
   dihydrolipoamide [cytosol] + H+ [inner mitochondria] → dihydrolipoamide [mitochondria] + H+ [mitochondria]

1947. MAR06438
   3-carboxy-alpha-chromanol [cytosol] ⇌ 3-carboxy-alpha-chromanol [mitochondria]

1948. MAR06454
   gamma-carboxyethyl-hydroxychroman [mitochondria] → gamma-carboxyethyl-hydroxychroman [cytosol]

1949. MAR06455
   5-carboxy-gamma-chromanol [mitochondria] + H+ [mitochondria] → 5-carboxy-gamma-chromanol [cytosol] + H+ [cytosol]

1950. MAR06469
   13-carboxy-gamma-tocopherol [cytosol] → 13-carboxy-gamma-tocopherol [mitochondria]

1951. MAR06513
   FAD [mitochondria] + FADH2 [cytosol] ⇌ FAD [cytosol] + FADH2 [mitochondria]

1952. MAR06517
   hydrogen-cyanide [cytosol] ⇌ hydrogen-cyanide [mitochondria]

1953. MAR06618
   thioredoxin [cytosol] + H+ [inner mitochondria] → H+ [mitochondria] + thioredoxin [mitochondria]

1954. MAR06620
   oxidized thioredoxin [cytosol] + H+ [inner mitochondria] → H+ [mitochondria] + oxidized thioredoxin [mitochondria]

1955. MAR06890
   4-hydroxybenzoate [cytosol] ⇌ 4-hydroxybenzoate [mitochondria]

1956. MAR06902
   all-trans-decaprenyl-diphosphate [cytosol] ⇌ all-trans-decaprenyl-diphosphate [mitochondria]

1957. MAR07638
   H+ [cytosol] → H+ [mitochondria]
   Genes: SLC25A30 or UCP3 or UCP2 or UCP1 or SLC25A27

1958. MAR07708
   glyoxalate [cytosol] ⇌ glyoxalate [mitochondria]

1959. MAR07757
   succinyl-CoA [cytosol] + H+ [inner mitochondria] → H+ [mitochondria] + succinyl-CoA [mitochondria]
   Genes: DBI

1960. MAR07769
   SAH [cytosol] + SAM [mitochondria] ⇌ SAH [mitochondria] + SAM [cytosol]
   Genes: SLC25A26
   Evidence: PMID 14674884

1961. MAR07833
   ATP [mitochondria] + dTTP [cytosol] → ATP [cytosol] + dTTP [mitochondria]
   Genes: SLC25A19

1962. MAR07834
   ADP [mitochondria] + dTTP [cytosol] → ADP [cytosol] + dTTP [mitochondria]
   Genes: SLC25A19

1963. MAR07845
   ADP [mitochondria] + dCTP [cytosol] → ADP [cytosol] + dCTP [mitochondria]
   Genes: SLC25A19

1964. MAR07846
   ATP [mitochondria] + dCTP [cytosol] → ATP [cytosol] + dCTP [mitochondria]
   Genes: SLC25A19

1965. MAR07897
   ITP [cytosol] ⇌ ITP [mitochondria]

1966. MAR07899
   dITP [cytosol] ⇌ dITP [mitochondria]

1967. MAR07914
   10-formyl-THF-glu(5) [mitochondria] → 10-formyl-THF-glu(5) [cytosol]

1968. MAR07915
   10-formyl-THF-glu(5) [cytosol] → 10-formyl-THF-glu(5) [lysosome]

1969. MAR07917
   10-formyl-THF-glu(6) [mitochondria] → 10-formyl-THF-glu(6) [cytosol]

1970. MAR07918
   10-formyl-THF-glu(6) [cytosol] → 10-formyl-THF-glu(6) [lysosome]

1971. MAR07923
   10-formyl-THF-glu(7) [mitochondria] → 10-formyl-THF-glu(7) [cytosol]

1972. MAR07924
   10-formyl-THF-glu(7) [cytosol] → 10-formyl-THF-glu(7) [lysosome]

1973. MAR07995
   vitamin D2 [cytosol] ⇌ vitamin D2 [mitochondria]

1974. MAR07998
   25-hydroxyvitamin D2 [cytosol] ⇌ 25-hydroxyvitamin D2 [mitochondria]

1975. MAR08000
   (24R)-24,25-dihydroxycalciol [mitochondria] → (24R)-24,25-dihydroxycalciol [cytosol]

1976. MAR08007
   (24R)-24,25-dihydroxycalciol [cytosol] → (24R)-24,25-dihydroxycalciol [extracellular]

1977. MAR08001
   24R,25-dihyoxyvitamin D2 [mitochondria] → 24R,25-dihyoxyvitamin D2 [cytosol]

1978. MAR08002
   24R,25-dihyoxyvitamin D2 [cytosol] → 24R,25-dihyoxyvitamin D2 [extracellular]

1979. MAR08009
   calcidiol [cytosol] ⇌ calcidiol [mitochondria]

1980. MAR08089
   L-3-amino-isobutanoate [mitochondria] → L-3-amino-isobutanoate [cytosol]
   Genes: ABAT

1981. MAR08090
   L-3-amino-isobutanoate [cytosol] → L-3-amino-isobutanoate [extracellular]

1982. 3-Amino-Isobutyrate Transport, Sodium Symport
   L-3-amino-isobutanoate [extracellular] + 2 Na+ [extracellular] ⇌ L-3-amino-isobutanoate [cytosol] + 2 Na+ [cytosol]
   Evidence: PMID 21501141, 15058382, 18195088

1983. 3-Amino-Isobutyrate Transport, Proton Symport
   H+ [extracellular] + L-3-amino-isobutanoate [extracellular] ⇌ H+ [cytosol] + L-3-amino-isobutanoate [cytosol]
   Evidence: PMID 21501141, 15058382, 18195088

1984. MAR08120
   pentaglutamyl-folate(THF) [mitochondria] → pentaglutamyl-folate(THF) [cytosol]

1985. MAR08119
   pentaglutamyl-folate(THF) [cytosol] → pentaglutamyl-folate(THF) [lysosome]

1986. MAR08122
   hexaglutamyl-folate(DHF) [mitochondria] → hexaglutamyl-folate(DHF) [cytosol]

1987. MAR08121
   hexaglutamyl-folate(DHF) [cytosol] → hexaglutamyl-folate(DHF) [lysosome]

1988. MAR08124
   hexaglutamyl-folate(THF) [mitochondria] → hexaglutamyl-folate(THF) [cytosol]

1989. MAR08123
   hexaglutamyl-folate(THF) [cytosol] → hexaglutamyl-folate(THF) [lysosome]

1990. MAR08126
   heptaglutamyl-folate(DHF) [mitochondria] → heptaglutamyl-folate(DHF) [cytosol]

1991. MAR08125
   heptaglutamyl-folate(DHF) [cytosol] → heptaglutamyl-folate(DHF) [lysosome]

1992. MAR08128
   heptaglutamyl-folate(THF) [mitochondria] → heptaglutamyl-folate(THF) [cytosol]

1993. MAR08127
   heptaglutamyl-folate(THF) [cytosol] → heptaglutamyl-folate(THF) [lysosome]

1994. MAR08356
   acetaldehyde [cytosol] ⇌ acetaldehyde [mitochondria]

1995. MAR08411
   O2- [cytosol] ⇌ O2- [mitochondria]

1996. MAR08505
   lactaldehyde [cytosol] ⇌ lactaldehyde [mitochondria]

1997. MAR08510
   (R)-S-lactoylglutathione [cytosol] ⇌ (R)-S-lactoylglutathione [mitochondria]

1998. MAR08562
   indole-3-acetaldehyde [cytosol] ⇌ indole-3-acetaldehyde [mitochondria]

1999. MAR08614
   cob(II)alamin [cytosol] → cob(II)alamin [mitochondria]
   Genes: MMAA

2000. MAR08627
   N-acetyl-L-aspartate [mitochondria] → N-acetyl-L-aspartate [cytosol]

2001. Transport of N-Acetyl-L-Aspartate
   3 Na+ [cytosol] + N-acetyl-L-aspartate [cytosol] ⇌ 3 Na+ [extracellular] + N-acetyl-L-aspartate [extracellular]
   Evidence: PMID 15836629

2002. MAR08655
   calcitroic acid [mitochondria] → calcitroic acid [cytosol]

2003. MAR08656
   calcitroic acid [cytosol] → calcitroic acid [extracellular]

2004. MAR08680
   corticosterone [cytosol] ⇌ corticosterone [mitochondria]

2005. MAR08776
   hydroxypyruvate [cytosol] ⇌ hydroxypyruvate [mitochondria]

2006. MAR08785
   imidazole-4-acetaldehyde [cytosol] ⇌ imidazole-4-acetaldehyde [mitochondria]

2007. MAR08848
   thiocyanate [mitochondria] → thiocyanate [cytosol]

2008. MAR06514
   thiocyanate [cytosol] ⇌ thiocyanate [extracellular]

2009. MAR08890
   betaine [cytosol] ⇌ betaine [mitochondria]

2010. MAR09174
   itaconate [cytosol] ⇌ itaconate [mitochondria]

2011. MAR09194
   agmatine [cytosol] ⇌ agmatine [mitochondria]

2012. MAR09675
   glycolate [mitochondria] ⇌ glycolate [cytosol]

2013. MAR07705
   glycolate [cytosol] → glycolate [peroxisome]

2014. Diffusion of Glycolate
   glycolate [cytosol] ⇌ glycolate [extracellular]

2015. MAR09676
   indoleacetate [mitochondria] ⇌ indoleacetate [cytosol]

2016. Transport of Indole-3-Acetate
   indoleacetate [cytosol] ⇌ indoleacetate [extracellular]

2017. MAR09677
   L-1-pyrroline-3-hydroxy-5-carboxylate [mitochondria] ⇌ L-1-pyrroline-3-hydroxy-5-carboxylate [cytosol]

2018. MAR00707
   GO3P [peroxisome] → GO3P [cytosol]
   Evidence: PMID 11275267

2019. MAR01135
   20-COOH-LTB4 [cytosol] ⇌ 20-COOH-LTB4 [peroxisome]

2020. MAR01144
   5-oxo-6-trans-LTB4 [cytosol] ⇌ 5-oxo-6-trans-LTB4 [peroxisome]

2021. MAR01172
   3-oxo-10(R)-hydroxy-octadeca-(6E,8E,12Z)-trienoate [cytosol] ⇌ 3-oxo-10(R)-hydroxy-octadeca-(6E,8E,12Z)-trienoate [peroxisome]

2022. MAR01188
   5-oxo-(6E)-12-epi-LTB4 [cytosol] ⇌ 5-oxo-(6E)-12-epi-LTB4 [peroxisome]

2023. MAR01214
   3-oxo-10(S)-hydroxy-octadeca-(6E,8E,12Z)-trienoate [cytosol] ⇌ 3-oxo-10(S)-hydroxy-octadeca-(6E,8E,12Z)-trienoate [peroxisome]

2024. MAR01242
   20-COOH-10,11-dihydro-LTB4 [cytosol] ⇌ 20-COOH-10,11-dihydro-LTB4 [peroxisome]

2025. MAR01268
   10,11-dihydro-LTB4-CoA [cytosol] → 10,11-dihydro-LTB4-CoA [peroxisome]

2026. MAR01283
   10,11-dihydro-12-epi-LTB4 [cytosol] ⇌ 10,11-dihydro-12-epi-LTB4 [peroxisome]

2027. MAR01286
   leukotriene E4 [cytosol] → leukotriene E4 [peroxisome]

2028. MAR01443
   (R)-mevalonate [cytosol] ⇌ (R)-mevalonate [peroxisome]
   Genes: SLC16A1
   Evidence: PMID 17180682

2029. MAR02067
   estrone-2,3-quinone [cytosol] ⇌ estrone-2,3-quinone [peroxisome]

2030. MAR02082
   estrone-3,4-quinone [cytosol] ⇌ estrone-3,4-quinone [peroxisome]

2031. MAR02093
   17beta-estradiol-3,4-quinone [cytosol] ⇌ 17beta-estradiol-3,4-quinone [peroxisome]

2032. MAR02104
   17beta-estradiol-2,3-quinone [cytosol] ⇌ 17beta-estradiol-2,3-quinone [peroxisome]

2033. MAR02407
   (6Z,9Z,12Z,15Z,18Z)-tetracosapentaenoyl-CoA [cytosol] ⇌ (6Z,9Z,12Z,15Z,18Z)-tetracosapentaenoyl-CoA [peroxisome]
   Genes: ABCD1

2034. MAR02509
   (6Z,9Z,12Z,15Z,18Z,21Z)-tetracosahexaenoyl-CoA [cytosol] ⇌ (6Z,9Z,12Z,15Z,18Z,21Z)-tetracosahexaenoyl-CoA [peroxisome]
   Genes: ABCD1

2035. MAR02547
   5-oxo-EPE [cytosol] ⇌ 5-oxo-EPE [peroxisome]

2036. MAR03008
   ATP [cytosol] + H2O [cytosol] + propanoyl-CoA [cytosol] → ADP [cytosol] + H+ [cytosol] + Pi [cytosol] + propanoyl-CoA [peroxisome]
   Genes: (SSR4 and IDH3G) or BCAP31 or SLC6A8 or L1CAM or PLXNB3 or SRPK3 or DUSP9 or PDZD4 or ABCD1 or PNCK
   Evidence: PMID 18619829

2037. MAR05362
   propanoyl-CoA [cytosol] ⇌ propanoyl-CoA [peroxisome]

2038. MAR03017
   (13Z)-eicosenoyl-CoA [cytosol] + ATP [cytosol] + H2O [cytosol] → (13Z)-eicosenoyl-CoA [peroxisome] + ADP [cytosol] + H+ [cytosol] + Pi [cytosol]
   Genes: (SSR4 and IDH3G) or BCAP31 or SLC6A8 or L1CAM or PLXNB3 or SRPK3 or DUSP9 or PDZD4 or ABCD1 or PNCK
   Evidence: PMID 18619829

2039. MAR03018
   tricosanoyl-CoA [cytosol] ⇌ tricosanoyl-CoA [peroxisome]
   Genes: ABCD1

2040. MAR03020
   (15Z)-tetracosenoyl-CoA [cytosol] → (15Z)-tetracosenoyl-CoA [peroxisome]
   Genes: ABCD1

2041. MAR03021
   12,15,18,21-tetracosatetraenoyl-CoA [cytosol] ⇌ 12,15,18,21-tetracosatetraenoyl-CoA [peroxisome]
   Genes: ABCD1

2042. MAR03022
   hexacosanoyl-CoA [cytosol] ⇌ hexacosanoyl-CoA [peroxisome]
   Genes: ABCD1
   Evidence: PMID 18757502

2043. MAR03023
   hexacosenoyl-CoA [cytosol] → hexacosenoyl-CoA [peroxisome]
   Genes: ABCD1

2044. MAR03024
   (9Z,12Z,15Z,18Z,21Z)-tetracosapentaenoyl-CoA [cytosol] ⇌ (9Z,12Z,15Z,18Z,21Z)-tetracosapentaenoyl-CoA [peroxisome]
   Genes: ABCD1

2045. MAR03025
   (9Z,12Z,15Z,18Z)-tetracosatetraenoyl-CoA [cytosol] ⇌ (9Z,12Z,15Z,18Z)-tetracosatetraenoyl-CoA [peroxisome]
   Genes: ABCD1

2046. MAR03473
   AMP [peroxisome] + ATP [cytosol] → AMP [cytosol] + ATP [peroxisome]
   Genes: SLC25A17
   Evidence: PMID 16756494, 9874197, 12445829, 14598172, 18406340, 9759482

2047. MAR03947
   H2O2 [cytosol] ⇌ H2O2 [peroxisome]

2048. MAR04469
   hydroxypyruvate [cytosol] ⇌ hydroxypyruvate [peroxisome]

2049. MAR04890
   H2O [cytosol] ⇌ H2O [peroxisome]
   Evidence: PMID 3888072, 4684694

2050. MAR04900
   O2 [cytosol] ⇌ O2 [peroxisome]

2051. ATP:ADP phosphatransferase
   ADP [cytosol] + ATP [peroxisome] ⇌ ADP [peroxisome] + ATP [cytosol]
   Genes: NME4 or NME6 or NME5 or NME2 or NME7 or NME3 or NME1 or AK9
   Evidence: PMID 1459, 18406340, 8132483, 14598172

2052. MAR04915
   CoA [cytosol] ⇌ CoA [peroxisome]
   Evidence: PMID 14598172

2053. MAR04924
   CO2 [cytosol] ⇌ CO2 [peroxisome]
   Evidence: PMID 3888072, 911815

2054. MAR04945
   formyl-CoA [cytosol] ⇌ formyl-CoA [peroxisome]
   Evidence: PMID 11300510, 16171773, 18288723, 3768436, 911815

2055. MAR05344
   H+ [cytosol] + Pi [cytosol] ⇌ H+ [peroxisome] + Pi [peroxisome]
   Evidence: PMID 8691743

2056. MAR05346
   PPi [cytosol] ⇌ PPi [peroxisome]
   Evidence: PMID 3031070, 6253473

2057. MAR05453
   Na+ [cytosol] ⇌ Na+ [peroxisome]

2058. MAR06937
   spermidine [cytosol] ⇌ spermidine [peroxisome]

2059. MAR07590
   acylglycerone-phosphate [cytosol] ⇌ acylglycerone-phosphate [peroxisome]

2060. MAR07596
   alkyl-glycerone-3-phosphate [cytosol] ⇌ alkyl-glycerone-3-phosphate [peroxisome]

2061. MAR07707
   glyoxalate [cytosol] ⇌ glyoxalate [peroxisome]

2062. MAR07771
   NAD+ [peroxisome] → NAD+ [cytosol]

2063. MAR07775
   NADH [cytosol] → NADH [peroxisome]

2064. MAR07777
   NADP+ [peroxisome] → NADP+ [cytosol]

2065. MAR07779
   NADPH [cytosol] → NADPH [peroxisome]

2066. MAR07782
   ADP [cytosol] ⇌ ADP [peroxisome]

2067. MAR07783
   AMP [cytosol] ⇌ AMP [peroxisome]

2068. MAR07785
   ATP [cytosol] ⇌ ATP [peroxisome]

2069. MAR07788
   FADH2 [cytosol] ⇌ FADH2 [peroxisome]

2070. MAR07790
   FAD [cytosol] ⇌ FAD [peroxisome]

2071. MAR08020
   1-piperideine-6-carboxylate [cytosol] ⇌ 1-piperideine-6-carboxylate [peroxisome]

2072. MAR08359
   acetaldehyde [cytosol] ⇌ acetaldehyde [peroxisome]

2073. MAR08414
   O2- [cytosol] ⇌ O2- [peroxisome]

2074. MAR08756
   ethanol [cytosol] ⇌ ethanol [peroxisome]

2075. MAR08860
   urate [peroxisome] → urate [cytosol]

2076. MAR08926
   NH3 [cytosol] ⇌ NH3 [peroxisome]

2077. MAR09181
   D-arginine [cytosol] ⇌ D-arginine [peroxisome]

2078. MAR09680
   OAA [peroxisome] ⇌ OAA [cytosol]

2079. Transport of Oxaloacetate, Proton Symport
   H+ [cytosol] + OAA [cytosol] ⇌ H+ [extracellular] + OAA [extracellular]
   Evidence: PMID 10722937

2080. MAR09017
   NADPH [cytosol] → NADPH [nucleus]

2081. MAR01089
   leukotriene E4 [cytosol] ⇌ leukotriene E4 [nucleus]

2082. MAR01090
   acetyl-CoA [cytosol] ⇌ acetyl-CoA [nucleus]

2083. MAR01095
   H+ [cytosol] ⇌ H+ [nucleus]

2084. MAR04274
   deamido-NAD [cytosol] ⇌ deamido-NAD [nucleus]

2085. MAR04277
   NH3 [cytosol] ⇌ NH3 [nucleus]

2086. MAR04535
   CMP-N-acetylneuraminate [cytosol] ⇌ CMP-N-acetylneuraminate [nucleus]
   Genes: SLC35A1

2087. MAR04538
   4alpha-hydroxytetrahydrobiopterin [cytosol] ⇌ 4alpha-hydroxytetrahydrobiopterin [nucleus]

2088. MAR04893
   H2O [cytosol] ⇌ H2O [nucleus]

2089. MAR04904
   O2 [cytosol] ⇌ O2 [nucleus]

2090. MAR04916
   CoA [cytosol] ⇌ CoA [nucleus]
   Evidence: PMID 14598172

2091. MAR05422
   PPi [cytosol] ⇌ PPi [nucleus]

2092. MAR05423
   CTP [cytosol] ⇌ CTP [nucleus]

2093. MAR06617
   thioredoxin [cytosol] ⇌ thioredoxin [nucleus]

2094. MAR06619
   oxidized thioredoxin [cytosol] ⇌ oxidized thioredoxin [nucleus]

2095. MAR07653
   5-pp-inspP5 [cytosol] ⇌ 5-pp-inspP5 [nucleus]

2096. MAR07664
   biocytin [cytosol] ⇌ biocytin [nucleus]

2097. MAR07712
   AMP [cytosol] ⇌ AMP [nucleus]

2098. MAR07763
   H2O2 [cytosol] ⇌ H2O2 [nucleus]

2099. MAR07764
   Pi [cytosol] ⇌ Pi [nucleus]

2100. MAR07765
   SAM [cytosol] ⇌ SAM [nucleus]

2101. MAR07767
   SAH [cytosol] ⇌ SAH [nucleus]

2102. MAR07773
   NAD+ [cytosol] ⇌ NAD+ [nucleus]

2103. MAR07786
   ATP [cytosol] ⇌ ATP [nucleus]

2104. MAR07792
   GTP [cytosol] ⇌ GTP [nucleus]

2105. MAR07795
   ITP [cytosol] ⇌ ITP [nucleus]

2106. MAR07796
   UTP [cytosol] ⇌ UTP [nucleus]
   Genes: (NUP50 and NUP35 and NUP133 and RANBP2 and NUP37 and NUP85 and NUP153 and NUP42 and NUP205 and NUP188 and NUP54 and NUP155 and NUP93 and NUP210 and NUP62 and NUP98 and NUP107 and NUP214 and NUP160 and NUP43 and NUP88 and NUP58) or LENG9 or NUP210L

2107. MAR07855
   dITP [cytosol] ⇌ dITP [nucleus]

2108. MAR07857
   dTTP [cytosol] ⇌ dTTP [nucleus]

2109. MAR07860
   dCTP [cytosol] ⇌ dCTP [nucleus]

2110. MAR07861
   dATP [cytosol] ⇌ dATP [nucleus]

2111. MAR07862
   dGTP [cytosol] ⇌ dGTP [nucleus]

2112. MAR07877
   dIDP [cytosol] ⇌ dIDP [nucleus]

2113. MAR08028
   [protein]-N6,N6,N6-trimethyl-L-lysine [nucleus] → [protein]-N6,N6,N6-trimethyl-L-lysine [endoplasmic reticulum]

2114. MAR08082
   cGMP [cytosol] ⇌ cGMP [nucleus]

2115. MAR08412
   O2- [cytosol] ⇌ O2- [nucleus]

2116. MAR08789
   nicotinamide D-ribonucleotide [cytosol] ⇌ nicotinamide D-ribonucleotide [nucleus]

2117. MAR08837
   phosphatidylinositol-4,5-bisphosphate [cytosol] ⇌ phosphatidylinositol-4,5-bisphosphate [nucleus]

2118. MAR08838
   1-phosphatidyl-1D-myo-inositol-4-phosphate [cytosol] ⇌ 1-phosphatidyl-1D-myo-inositol-4-phosphate [nucleus]

2119. MAR08839
   1D-myo-inositol-1,3,4,5,6-pentakisphosphate [cytosol] ⇌ 1D-myo-inositol-1,3,4,5,6-pentakisphosphate [nucleus]

2120. MAR08840
   1D-myo-inositol-1,3,4,6-tetrakisphosphate [cytosol] ⇌ 1D-myo-inositol-1,3,4,6-tetrakisphosphate [nucleus]

2121. MAR08841
   1D-myo-inositol-1,4-bisphosphate [cytosol] ⇌ 1D-myo-inositol-1,4-bisphosphate [nucleus]

2122. MAR08842
   inositol-1-phosphate [cytosol] ⇌ inositol-1-phosphate [nucleus]

2123. MAR08843
   myo-inositol-hexakisphosphate [cytosol] ⇌ myo-inositol-hexakisphosphate [nucleus]

2124. MAR08844
   1D-myo-inositol-bisdiphosphate-tetrakisphosphate [cytosol] ⇌ 1D-myo-inositol-bisdiphosphate-tetrakisphosphate [nucleus]

2125. MAR08845
   triphosphate [cytosol] ⇌ triphosphate [nucleus]

2126. MAR08909
   IDP [cytosol] ⇌ IDP [nucleus]

2127. MAR09673
   tetrahydrobiopterin [nucleus] ⇌ tetrahydrobiopterin [cytosol]

2128. Transport of 5,6,7,8-Tetrahydrobiopterin
   tetrahydrobiopterin [cytosol] ⇌ tetrahydrobiopterin [extracellular]
   Evidence: PMID 24870542

2129. MAR09674
   1,2-diacylglycerol-LD-TAG pool [nucleus] → 1,2-diacylglycerol-LD-TAG pool [cytosol]

2130. Diacylglycerol Transport, EC 2.7.1.107
   1,2-diacylglycerol-LD-TAG pool [extracellular] ⇌ 1,2-diacylglycerol-LD-TAG pool [cytosol]

2131. MAR08638
   se-adenosylselenomethionine [cytosol] ⇌ se-adenosylselenomethionine [nucleus]

2132. MAR08642
   se-adenosyl-L-selenohomocysteine [cytosol] ⇌ se-adenosyl-L-selenohomocysteine [nucleus]

2133. MAR04314
   D-glucitol [cytosol] ⇌ D-glucitol [lysosome]
   Genes: COPE and COPB2 and COPB1 and COPA and COPG1 and ARCN1

2134. MAR09016
   NADPH [cytosol] → NADPH [lysosome]

2135. MAR09018
   ADP [cytosol] → ADP [lysosome]

2136. MAR00791
   D-galactosyl-N-acylsphingosine [cytosol] ⇌ D-galactosyl-N-acylsphingosine [lysosome]

2137. MAR00796
   SM pool [cytosol] ⇌ SM pool [lysosome]

2138. MAR05249
   SM pool [lysosome] → SM pool [endoplasmic reticulum]

2139. MAR00771
   SM pool [cytosol] ⇌ SM pool [endoplasmic reticulum]

2140. MAR00798
   sphingosine [cytosol] ⇌ sphingosine [lysosome]

2141. MAR00802
   globotriaosylceramide [cytosol] ⇌ globotriaosylceramide [lysosome]

2142. MAR00831
   GM1 [cytosol] ⇌ GM1 [lysosome]

2143. MAR00913
   psychosine [cytosol] ⇌ psychosine [lysosome]

2144. MAR00929
   PAPS [cytosol] ⇌ PAPS [lysosome]

2145. MAR02040
   estrone [cytosol] ⇌ estrone [lysosome]

2146. MAR02087
   4-hydroxy-17beta-estradiol [cytosol] ⇌ 4-hydroxy-17beta-estradiol [lysosome]

2147. MAR02090
   17beta-estradiol-3,4-semiquinone [cytosol] ⇌ 17beta-estradiol-3,4-semiquinone [lysosome]

2148. MAR02101
   17beta-estradiol-2,3-semiquinone [cytosol] ⇌ 17beta-estradiol-2,3-semiquinone [lysosome]

2149. MAR03987
   chitobiose [extracellular] → chitobiose [lysosome]
   Evidence: PMID 17267599

2150. MAR04887
   H2O [cytosol] → H2O [lysosome]
   Evidence: PMID 3888072, 4684694

2151. MAR04903
   O2 [cytosol] ⇌ O2 [lysosome]

2152. ATP:ADP phosphatransferase
   ADP [lysosome] + ATP [cytosol] → ADP [cytosol] + ATP [lysosome]
   Genes: NME4 or NME6 or NME5 or NME2 or NME7 or NME3 or NME1 or AK9
   Evidence: PMID 1459, 18406340, 8132483, 14598172

2153. MAR04962
   N-acetylglucosamine [lysosome] → N-acetylglucosamine [cytosol]
   Evidence: PMID 3988731, 6706970, 7050120

2154. MAR04960
   N-acetylglucosamine [cytosol] ⇌ N-acetylglucosamine [endoplasmic reticulum]
   Evidence: PMID 3988731, 6706970, 7050120

2155. MAR04961
   N-acetylglucosamine [lysosome] ⇌ N-acetylglucosamine [endoplasmic reticulum]
   Evidence: PMID 3988731, 6706970, 7050120

2156. MAR05047
   Pi [lysosome] → Pi [cytosol]
   Genes: SLC25A19
   Evidence: PMID 8691743

2157. MAR05048
   arginine [lysosome] → arginine [cytosol]
   Genes: SLC36A1
   Evidence: PMID 17466261, 7718542, 10049700, 10072483, 10391915, 10574970, 11004451, 11311135, 11389679, 11557028, 11564694, 11742812, 11827462, 12117417, 12824232, 14574404, 14770310, 7690540, 9751058, 9759917, 12883891, 16288981, 1904693, 4424190, 6432599, 9868191, 15465786, 16082501

2158. MAR05049
   asparagine [lysosome] → asparagine [cytosol]
   Genes: SLC36A1
   Evidence: PMID 11452978

2159. MAR05050
   aspartate [lysosome] → aspartate [cytosol]
   Genes: SLC36A1

2160. MAR05051
   cysteine [lysosome] → cysteine [cytosol]
   Genes: SLC36A1
   Evidence: PMID 911815

2161. MAR05052
   glutamine [lysosome] → glutamine [cytosol]
   Genes: SLC36A1
   Evidence: PMID 11311135, 11742806, 15280038, 16785209, 9829974

2162. MAR05053
   glycine [lysosome] → glycine [cytosol]
   Genes: SLC36A1
   Evidence: PMID 16171773, 911815

2163. MAR05054
   histidine [lysosome] → histidine [cytosol]
   Genes: SLC36A1
   Evidence: PMID 14770310, 11004451, 15465786, 16082501, 17466261, 7718542, 10049700, 10072483, 10391915, 10574970, 11311135, 11389679, 11557028, 11564694, 11742812, 11827462, 12117417, 12824232, 14574404, 7690540, 9751058, 9759917, 12883891, 16288981, 1904693, 4424190, 6432599, 9868191

2164. MAR05055
   leucine [lysosome] → leucine [cytosol]
   Genes: SLC36A1
   Evidence: PMID 911815, 12930836, 16288981

2165. MAR05056
   lysine [lysosome] → lysine [cytosol]
   Genes: SLC36A1
   Evidence: PMID 17466261, 7718542, 10049700, 10072483, 10391915, 10574970, 11004451, 11311135, 11389679, 11557028, 11564694, 11742812, 11827462, 12117417, 12824232, 14574404, 14770310, 7690540, 9751058, 9759917, 12883891, 16288981, 1904693, 4424190, 6432599, 9868191, 15465786, 16082501

2166. MAR05057
   methionine [lysosome] → methionine [cytosol]
   Genes: SLC36A1
   Evidence: PMID 12930836, 16288981, 911815, 10049700, 10574970, 11389679, 11557028, 11564694, 12824232, 14574404

2167. MAR05058
   phenylalanine [lysosome] → phenylalanine [cytosol]
   Genes: SLC36A1
   Evidence: PMID 10049700, 10574970, 11389679, 11557028, 11564694, 12824232, 14574404

2168. MAR05059
   proline [lysosome] → proline [cytosol]
   Genes: SLC36A1
   Evidence: PMID 11004451, 911815

2169. MAR05060
   serine [lysosome] → serine [cytosol]
   Genes: SLC36A1
   Evidence: PMID 11004451, 911815

2170. MAR05061
   tryptophan [lysosome] → tryptophan [cytosol]
   Genes: SLC36A1

2171. MAR05062
   tyrosine [lysosome] → tyrosine [cytosol]
   Genes: OCA2 or SLC36A1
   Evidence: PMID 12930836, 16288981, 911815, 10049700, 10574970, 11389679, 11557028, 11564694, 12824232, 14574404

2172. MAR05063
   valine [lysosome] → valine [cytosol]
   Genes: SLC36A1

2173. MAR05064
   alanine [lysosome] → alanine [cytosol]
   Genes: SLC36A1
   Evidence: PMID 4684694, 911815

2174. MAR05065
   isoleucine [lysosome] → isoleucine [cytosol]
   Genes: SLC36A1
   Evidence: PMID 11004451, 11078698, 11311135, 11742806, 16785209, 911815

2175. MAR05066
   threonine [lysosome] → threonine [cytosol]
   Genes: SLC36A1
   Evidence: PMID 911815

2176. MAR05067
   glutamate [lysosome] → glutamate [cytosol]
   Genes: SLC36A1

2177. MAR05226
   GM2A [cytosol] → GM2A [lysosome]

2178. MAR05228
   apocytochrome-C [cytosol] → apocytochrome-C [lysosome]

2179. MAR05230
   LPL [cytosol] → LPL [lysosome]

2180. MAR07199
   [protein]-L-serine [cytosol] ⇌ [protein]-L-serine [lysosome]

2181. MAR07198
   [protein]-L-serine [lysosome] ⇌ [protein]-L-serine [endoplasmic reticulum]

2182. MAR07432
   [protein]-L-serine [Golgi apparatus] ⇌ [protein]-L-serine [lysosome]

2183. MAR07252
   D-xylose [lysosome] → D-xylose [cytosol]

2184. MAR08867
   D-xylose [cytosol] ⇌ D-xylose [extracellular]
   Genes: SLC2A3

2185. MAR07283
   [protein]-L-asparagine [cytosol] ⇌ [protein]-L-asparagine [lysosome]

2186. MAR07284
   [protein]-L-asparagine [lysosome] ⇌ [protein]-L-asparagine [endoplasmic reticulum]

2187. MAR07430
   mannose [lysosome] → mannose [cytosol]

2188. MAR04973
   mannose [cytosol] ⇌ mannose [extracellular]
   Genes: SLC2A3 or SLC2A2 or SLC2A1
   Evidence: PMID 12750891

2189. MAR04975
   mannose [extracellular] + Na+ [extracellular] → mannose [cytosol] + Na+ [cytosol]
   Genes: SLC5A9

2190. MAR07470
   UDP-N-acetyl-D-galactosamine [cytosol] ⇌ UDP-N-acetyl-D-galactosamine [lysosome]

2191. MAR07710
   adenine [cytosol] ⇌ adenine [lysosome]
   Genes: SLC29A3

2192. MAR07711
   AMP [cytosol] ⇌ AMP [lysosome]

2193. MAR07720
   CMP [cytosol] ⇌ CMP [lysosome]

2194. MAR07724
   dTMP [cytosol] ⇌ dTMP [lysosome]

2195. MAR07730
   CoA [cytosol] ⇌ CoA [lysosome]

2196. MAR07732
   dephospho-CoA [cytosol] ⇌ dephospho-CoA [lysosome]

2197. MAR07762
   H2O2 [cytosol] ⇌ H2O2 [lysosome]

2198. MAR07799
   ATP [cytosol] + 3 H+ [cytosol] + H2O [cytosol] → ADP [cytosol] + 4 H+ [lysosome] + Pi [cytosol]
   Genes: ATP6V0C and ((ATP6V0D2 and ATP6V0A2 and ATP6V0B) or (ATP6AP1 and ATP6V0B and ATP6V1H and ATP6V0A2) or (ATP6V0D1 and ATP6V0B and ATP6V1H and ATP6V0A2) or (ATP6V0D2 and TCIRG1 and ATP6V0B) or (ATP6V0D2 and ATP6V0A4 and ATP6V0B) or (ATP6V1A and ATP6V1H and ATP6V0B and ATP6AP1 and TCIRG1) or (ATP6AP1 and ATP6V0A4 and ATP6V1H and ATP6V0B) or (ATP6V0A1 and ATP6V0B and ATP6V0D2) or (ATP6AP1 and ATP6V0A1 and ATP6V1H and ATP6V0B) or (ATP6V0D1 and ATP6V0A1) or (ATP6V0D1 and TCIRG1) or (ATP6V0D1 and ATP6V0A4))

2199. MAR07907
   de-Fuc form of PA6 [extracellular] → de-Fuc form of PA6 [lysosome]

2200. MAR07927
   10-formyl-THF [cytosol] ⇌ 10-formyl-THF [lysosome]

2201. MAR08118
   pentaglutamyl-folate(DHF) [cytosol] → pentaglutamyl-folate(DHF) [lysosome]

2202. MAR08131
   dihydrofolate [cytosol] ⇌ dihydrofolate [lysosome]

2203. MAR08196
   beta-GalNAc-globoside [cytosol] ⇌ beta-GalNAc-globoside [lysosome]

2204. MAR08200
   alpha-GalNAc-globoside [cytosol] ⇌ alpha-GalNAc-globoside [lysosome]

2205. MAR08203
   globoside [cytosol] ⇌ globoside [lysosome]

2206. MAR08208
   sulfatide galactocerebroside [cytosol] ⇌ sulfatide galactocerebroside [lysosome]

2207. MAR08216
   digalactosylceramide [cytosol] ⇌ digalactosylceramide [lysosome]

2208. MAR08370
   N-acetylgalactosamine [lysosome] → N-acetylgalactosamine [cytosol]

2209. MAR08193
   N-acetylgalactosamine [cytosol] ⇌ N-acetylgalactosamine [Golgi apparatus]

2210. N-Acetylgalactosamine Export
   N-acetylgalactosamine [cytosol] → N-acetylgalactosamine [extracellular]
   Evidence: PMID 25901891

2211. MAR08491
   dAMP [cytosol] ⇌ dAMP [lysosome]

2212. MAR08588
   maltose [cytosol] ⇌ maltose [lysosome]

2213. MAR08590
   maltotriose [cytosol] ⇌ maltotriose [lysosome]

2214. MAR08753
   methanol [cytosol] ⇌ methanol [lysosome]

2215. MAR08765
   galactose [lysosome] → galactose [cytosol]

2216. MAR04858
   galactose [cytosol] ⇌ galactose [extracellular]
   Genes: SLC2A3 or SLC2A1 or SLC2A8 or SLC2A2 or SLC2A10
   Evidence: PMID 11780753, 11882499, 12750891, 16669350, 1701966, 3399500

2217. MAR08876
   galactose [extracellular] + Na+ [extracellular] → galactose [cytosol] + Na+ [cytosol]
   Genes: SLC5A9